C_symbiosum (DriesClose/Validation-PaRMMoSaHN): L-lactaldehyde degradation (anaerobic)
Organism: an organism or community that the file does not name
4 reactions and 4 genes.

- NAD + 1,2-Ethanediol <=> H+ + NADH + Glycolaldehyde in the cytosol. 1,2-Ethanediol:NAD+ oxidoreductase (EC 1.1.1.77), encoded by NOEMGP_07960 or NOEMGP_11310 or NOEMGP_14250 or NOEMGP_14885.
- NAD + 1,2-Propanediol <=> H+ + NADH + L-Lactaldehyde in the cytosol. Propane-1,2-diol:NAD+ oxidoreductase (EC 1.1.1.77), encoded by NOEMGP_07960 or NOEMGP_11310 or NOEMGP_14250 or NOEMGP_14885.
- NAD + (2S)-propane-1,2-diol <=> H+ + NADH + L-Lactaldehyde in the cytosol. (S)-Propane-1,2-diol:NAD+ oxidoreductase (EC 1.1.1.77), encoded by NOEMGP_07960 or NOEMGP_11310 or NOEMGP_14250 or NOEMGP_14885.
- NAD + (R)-1,2-Propanediol <=> H+ + NADH + D-Lactaldehyde in the cytosol. (R)-Propane-1,2-diol:NAD+ oxidoreductase (EC 1.1.1.77), encoded by NOEMGP_07960 or NOEMGP_11310 or NOEMGP_14250 or NOEMGP_14885.

Genes: NOEMGP_07960, NOEMGP_11310, NOEMGP_14250, NOEMGP_14885